One subsystem of SRR9205876.asm1 (Gibbons-Lab/2021_microbiome_course_data), a genome-scale metabolic model of an organism or community that the file does not name: 11 reactions and 3 genes.
The model file names no subsystems; reactions are grouped by the subsystem or pathway that their identifiers have in BiGG, VMH, KEGG or MetaCyc, so a group may be only a fragment of its pathway.

- H+ + 2 NADPH + 2 4 6 Trinitrotoluene => 4 Hydroxylamino 2 6 dinitrotoluene + H2O + 2 NADP+ in the cytosol. TNT nitroreductase 4 Hydroxylamino 2 6 dinitrotoluene, encoded by k141_40_116.
- 4 Hydroxylamino 2 6 dinitrotoluene + 2 4 6 trinitrotoluene Meisenheimer dihydride complex => N N bis 3 5 dinitrotolyl amine + H2O + Nitrite in the cytosol. 2 4 6 dinitrotoluene meisenheimer dihydrideTNT derived hydroxylamines condensation, spontaneous (no gene).
- N N bis 3 5 dinitrotolyl amine [cytosol] + H+ [periplasm] => N N bis 3 5 dinitrotolyl amine [extracellular space] + H+ [cytosol]. N N bis 3 5 dinitrotolyl  amine extrusion pump, encoded by k141_37_47 and k141_47_71.
- H+ + 2 NADH + 2 4 6 Trinitrotoluene => 4 Hydroxylamino 2 6 dinitrotoluene + H2O + 2 NAD+ in the cytosol. TNT nitroreductase 4 Hydroxylamino 2 6 dinitrotoluene, encoded by k141_40_116.
- H+ + 2 NADPH + 2 4 6 Trinitrotoluene => 2 Hydroxylamino 4 6 dinitrotoluene + H2O + 2 NADP+ in the cytosol. TNT nitroreductase 2 Hydroxylamino 4 6 dinitrotoluene, encoded by k141_40_116.
- 2 Hydroxylamino 4 6 dinitrotoluene + 2 4 6 trinitrotoluene Meisenheimer dihydride complex => N 2 methyl 3 5 dinitrophenyl 4 methyl 3 5 dinitroaniline + H2O + Nitrite in the cytosol. 2 4 6 dinitrotoluene meisenheimer dihydrideTNT derived hydroxylamines condensation, spontaneous (no gene).
- N 2 methyl 3 5 dinitrophenyl 4 methyl 3 5 dinitroaniline [cytosol] + H+ [periplasm] => N 2 methyl 3 5 dinitrophenyl 4 methyl 3 5 dinitroaniline [extracellular space] + H+ [cytosol]. N  2 methyl 3 5 dinitrophenyl  4 methyl 3 5 dinitroaniline extrusion pump, encoded by k141_37_47 and k141_47_71.
- H+ + 2 NADH + 2 4 6 Trinitrotoluene => 2 Hydroxylamino 4 6 dinitrotoluene + H2O + 2 NAD+ in the cytosol. TNT nitroreductase 2 Hydroxylamino 4 6 dinitrotoluene, encoded by k141_40_116.
- H+ + NADPH + 2 2 4 6 Trinitrotoluene => NADP+ + 2 2 4 6 Trinitrotoluene Meisenheimer monohydride complex in the cytosol. TNT nitroreductase Meisenheimer monohydride complex forming, no gene assigned.
- H+ + NADPH + 2 2 4 6 Trinitrotoluene Meisenheimer monohydride complex => NADP+ + 2 2 4 6 trinitrotoluene Meisenheimer dihydride complex in the cytosol. TNT nitroreductase Meisenheimer dihydride complex forming, no gene assigned.
- H+ [periplasm] + 2 4 6 Trinitrotoluene [cytosol] => H+ [cytosol] + 2 4 6 Trinitrotoluene [extracellular space]. 2 4 6 trinitrotoluene extrusion pump, encoded by k141_37_47 and k141_47_71.

Subsystem: Xenobiotic tolerance